Alternate Carbon Metabolism in Bacillus subtilis
Subsystem of Bacillus subtilis 46.1-3 (Dengtongchu/Genome-metabolic-model), a genome-scale metabolic model of Bacillus subtilis. It holds 118 reactions and 82 genes.
The model file names no subsystems; reactions are grouped by the subsystem or pathway that their identifiers have in BiGG, VMH, KEGG or MetaCyc, so a group may be only a fragment of its pathway.

1. 1,3-propanediol dehydrogenase
   3-Hydroxypropanal + H+ + NADPH ⇌ 1,3-Propanediol + NADP+  (cytosol)
   Genes: NODE_34_length_40571_cov_103_305470_6

2. 2-dehydro-D-gluconate reductase (NADH)
   2-Dehydro-D-gluconate + H+ + NADH → D-Gluconate + NAD+  (cytosol)
   Genes: NODE_5_length_142909_cov_105_959085_123
   Rhea 27910, 27911; MetaNetX MNXR94783

3. Gluconokinase, EC 2.7.1.12
   ATP + D-Gluconate → 6-Phospho-D-gluconate + ADP + H+  (cytosol)
   Rhea 19433, 19434; KEGG R01737; MetaNetX MNXR100390

4. 2-dehydro-D-gluconate reductase (NADPH), EC 1.1.1.215
   2-Dehydro-D-gluconate + H+ + NADPH → D-Gluconate + NADP+  (cytosol)
   Genes: NODE_5_length_142909_cov_105_959085_123
   Rhea 16653, 16654; KEGG R01739; MetaNetX MNXR94784

5. 3-hydroxycinnamate hydroxylase, EC 1.14.13.127
   3-hydroxycinnamic acid + H+ + NADH + O2 → 2,3-dihydroxicinnamic acid + H2O + NAD+  (cytosol)
   Genes: NODE_20_length_66220_cov_101_777363_2
   Rhea 27846, 27847; KEGG R06787; MetaNetX MNXR94893

6. 2,3-dihydroxycinnamate 1,2-dioxygenase, EC 1.13.11.16
   2,3-dihydroxicinnamic acid + O2 → H+ + 2-hydroxy-6-ketononatrienedioate  (cytosol)
   KEGG R06788; MetaNetX MNXR97379

7. 2-hydroxy-6-ketononotrienedioate hydrolase, EC 3.7.1.14
   H2O + 2-hydroxy-6-ketononatrienedioate → Fumarate + H+ + 2-Oxopent-4-enoate  (cytosol)
   Genes: NODE_6_length_140871_cov_106_585337_30
   MetaNetX MNXR138519

8. 2-oxopent-4-enoate hydratase, EC 4.2.1.80
   H2O + 2-Oxopent-4-enoate → 4-Hydroxy-2-oxopentanoate  (cytosol)
   Rhea 22580, 22581; MetaNetX MNXR126136

9. 4-hydroxy-2-oxopentanoate aldolase, EC 4.1.2.n4, 4.1.3.39
   4-Hydroxy-2-oxopentanoate → Acetaldehyde + Pyruvate  (cytosol)
   KEGG R00750; MetaNetX MNXR100679

10. Aldehyde dehydrogenase (acetaldehyde, NAD), EC 1.2.1.3, 1.2.1.5
   Acetaldehyde + H2O + NAD+ → Acetate + 2 H+ + NADH  (cytosol)
   Genes: NODE_16_length_74282_cov_107_130367_54 or NODE_22_length_63640_cov_109_780409_57 or NODE_31_length_53439_cov_108_572610_36 or NODE_4_length_149056_cov_94_768980_99 or NODE_6_length_140871_cov_106_585337_112
   Rhea 25294, 25295; KEGG R00710; MetaNetX MNXR95749

11. Aldehyde dehydrogenase (acetaldehyde, NADP), EC 1.2.1.-, 1.2.1.4, 1.2.1.5
   Acetaldehyde + H2O + NADP+ → Acetate + 2 H+ + NADPH  (cytosol)
   Genes: NODE_20_length_66220_cov_101_777363_9 or NODE_34_length_40571_cov_103_305470_6 or NODE_45_length_26553_cov_101_596129_25
   Rhea 25298, 25299; KEGG R00711; MetaNetX MNXR95750

12. Methylisocitrate lyase, EC 4.1.3.30
   Methylisocitrate ⇌ Pyruvate + Succinate  (cytosol)
   Genes: NODE_8_length_138059_cov_95_423521_120
   Rhea 16809, 16810; KEGG R00409; MetaNetX MNXR101415

13. 3-(3-hydroxy-phenyl)propionate hydroxylase, EC 1.14.13.127
   3-(3-hydroxy-phenyl)propionate + H+ + NADH + O2 → 3-(2,3-Dihydroxyphenyl)propanoate + H2O + NAD+  (cytosol)
   Genes: NODE_20_length_66220_cov_101_777363_2
   Rhea 24785, 24786; KEGG R06786; MetaNetX MNXR94903

14. 2,3-dihydroxypheylpropionate 1,2-dioxygenase, EC 1.13.11.16
   3-(2,3-Dihydroxyphenyl)propanoate + O2 → H+ + 2-Hydroxy-6-oxonona-2,4-diene-1,9-dioate  (cytosol)
   Rhea 23840, 23841; KEGG R04376; MetaNetX MNXR100695

15. 2-hydroxy-6-ketonona-2,4-dienedioic acid hydrolase, EC 3.7.1.14
   H2O + 2-Hydroxy-6-oxonona-2,4-diene-1,9-dioate → H+ + 2-Oxopent-4-enoate + Succinate  (cytosol)
   Genes: NODE_6_length_140871_cov_106_585337_30
   MetaNetX MNXR138518

16. Arbutin 6-phosphate glucohydrolase, EC 3.2.1.86
   Arbutin 6-phosphate + H2O → D-Glucose 6-phosphate + Hydroquinone  (cytosol)
   Genes: NODE_31_length_53439_cov_108_572610_9 or NODE_53_length_18699_cov_107_549516_12
   MetaNetX MNXR95165

17. Fructoselysine phosphate deglycase
   Fructoselysine Phosphate + H2O ⇌ D-Glucose 6-phosphate + L-Lysine  (cytosol)
   Genes: NODE_7_length_140662_cov_102_621764_6
   MetaNetX MNXR99653

18. Phosphoglucomutase, EC 5.4.2.2, 5.4.2.5, 5.4.2.8
   D-Glucose 1-phosphate ⇌ D-Glucose 6-phosphate  (cytosol)
   Genes: NODE_27_length_59117_cov_103_128825_34
   KEGG R08639; MetaNetX MNXR102548

19. Acetyl-CoA:acetoacetyl-CoA transferase, EC 2.8.3.8, 2.8.3.9
   Acetoacetate + Acetyl-CoA → Acetoacetyl-CoA + Acetate  (cytosol)
   Genes: NODE_4_length_149056_cov_94_768980_52 or (NODE_4_length_149056_cov_94_768980_52 and NODE_4_length_149056_cov_94_768980_53)
   Rhea 27806, 27807; KEGG R01359; MetaNetX MNXR95193

20. N-acetylmuramate 6-phosphate hydrolase, EC 4.2.1.126
   N-acetylmuramate 6-phosphate + H2O → N-Acetyl-D-glucosamine 6-phosphate + D-Lactate  (cytosol)
   Genes: NODE_27_length_59117_cov_103_128825_41
   Rhea 26410, 26411; KEGG R08555; MetaNetX MNXR95273

21. N-acetylglucosamine-6-phosphate deacetylase, EC 3.5.1.25
   N-Acetyl-D-glucosamine 6-phosphate + H2O → Acetate + D-Glucosamine 6-phosphate  (cytosol)
   Genes: NODE_1_length_223798_cov_105_673043_222 or NODE_3_length_177341_cov_106_216489_184
   Rhea 22936, 22937; KEGG R02059; MetaNetX MNXR95528

22. Glucosamine-6-phosphate deaminase, EC 3.5.99.6
   D-Glucosamine 6-phosphate + H2O → D-Fructose 6-phosphate + Ammonium  (cytosol)
   Genes: NODE_1_length_223798_cov_105_673043_221 or NODE_6_length_140871_cov_106_585337_129
   KEGG R00765; MetaNetX MNXR99905

23. D-fructose 6-phosphate phosphatase
   D-Fructose 6-phosphate + H2O → D-Fructose + Phosphate  (cytosol)
   Genes: NODE_1_length_223798_cov_105_673043_91 or NODE_22_length_63640_cov_109_780409_26
   MetaNetX MNXR99077

24. Hexokinase (D-fructose:ATP), EC 2.7.1.1, 2.7.1.4
   ATP + D-Fructose → ADP + D-Fructose 6-phosphate + H+  (cytosol)
   Genes: NODE_18_length_68779_cov_105_125175_77 or NODE_51_length_19151_cov_89_948247_11
   KEGG R00867; MetaNetX MNXR100614

25. Mannitol-1-phosphate 5-dehydrogenase, EC 1.1.1.17
   D-Mannitol 1-phosphate + NAD+ ⇌ D-Fructose 6-phosphate + H+ + NADH  (cytosol)
   Genes: NODE_29_length_55922_cov_105_276051_52
   Rhea 19661, 19662; KEGG R02703; MetaNetX MNXR101311

26. Mannose-6-phosphate isomerase, EC 5.3.1.8
   D-Mannose 6-phosphate ⇌ D-Fructose 6-phosphate  (cytosol)
   Genes: NODE_18_length_68779_cov_105_125175_78 or NODE_1_length_223798_cov_105_673043_145
   KEGG R01819; MetaNetX MNXR101382

27. Sorbitol-6-phosphate dehydrogenase, EC 1.1.1.140
   NAD+ + D-Sorbitol 6-phosphate ⇌ D-Fructose 6-phosphate + H+ + NADH  (cytosol)
   Genes: NODE_34_length_40571_cov_103_305470_24
   Rhea 19837, 19838; KEGG R05607; MetaNetX MNXR104285

28. N-acetylmannosamine 6-phosphate epimerase, EC 5.1.3.9
   N-Acetyl-D-mannosamine 6-phosphate ⇌ N-Acetyl-D-glucosamine 6-phosphate  (cytosol)
   Rhea 25257, 25258; KEGG R02087; MetaNetX MNXR95804

29. Alcohol dehydrogenase (glycerol), EC 1.1.1.21, 1.1.1.72
   D-Glyceraldehyde + H+ + NADH ⇌ Glycerol + NAD+  (cytosol)
   Genes: NODE_69_length_7900_cov_96_237405_9
   Rhea 30027, 30028; KEGG R01036; MetaNetX MNXR95709

30. Glycerol kinase, EC 2.7.1.30
   ATP + Glycerol → ADP + Glycerol 3-phosphate + H+  (cytosol)
   Genes: NODE_24_length_60675_cov_100_822487_11
   Rhea 21644, 21645; KEGG R00847; MetaNetX MNXR100348

31. Glycerol-3-phosphatase, EC 3.1.3.2, 3.1.3.21
   Glycerol 3-phosphate + H2O → Glycerol + Phosphate  (cytosol)
   Genes: NODE_42_length_32334_cov_100_044424_27
   KEGG R00841; MetaNetX MNXR99894

32. Alcohol dehydrogenase (butanol), EC 1.1.1.-
   Butanol + NAD+ ⇌ Butanal + H+ + NADH  (cytosol)
   Rhea 33199, 33200; KEGG R03544; MetaNetX MNXR95728

33. Aldehyde dehydrogenase (butanal, NAD)
   Butanal + H2O + NAD+ → Butyrate (n-C4:0) + 2 H+ + NADH  (cytosol)
   Genes: NODE_22_length_63640_cov_109_780409_57 or NODE_31_length_53439_cov_108_572610_36 or NODE_4_length_149056_cov_94_768980_99
   MetaNetX MNXR95755

34. Acetyl-CoA:butyrate-CoA transferase, EC 2.8.3.8
   Acetyl-CoA + Butyrate (n-C4:0) → Acetate + Butanoyl-CoA  (cytosol)
   Genes: NODE_4_length_149056_cov_94_768980_52 or NODE_4_length_149056_cov_94_768980_53 or (NODE_4_length_149056_cov_94_768980_52 and NODE_4_length_149056_cov_94_768980_53)
   MetaNetX MNXR96217

35. Allantoate amidohydrolase, EC 3.5.3.9
   Allantoate + 2 H2O + 2 H+ → CO2 + 2 Ammonium + (-)-Ureidoglycolate  (cytosol)
   Genes: NODE_7_length_140662_cov_102_621764_11
   Rhea 32279, 32280; MetaNetX MNXR95768

36. Altronate hydrolase, EC 4.2.1.7
   D-Altronate → 2-Dehydro-3-deoxy-D-gluconate + H2O  (cytosol)
   Genes: NODE_12_length_92556_cov_102_192295_22
   Rhea 15957, 15958; KEGG R01540; MetaNetX MNXR138045

37. 2-dehydro-3-deoxygluconokinase, EC 2.7.1.178, 2.7.1.45
   2-Dehydro-3-deoxy-D-gluconate + ATP → 2-Dehydro-3-deoxy-D-gluconate 6-phosphate + ADP + H+  (cytosol)
   Genes: NODE_11_length_92788_cov_99_675021_5
   Rhea 14797, 14798; KEGG R01541; MetaNetX MNXR138209

38. L-arabinose isomerase, EC 5.3.1.4, 5.3.1.5
   L-Arabinose ⇌ L-Ribulose  (cytosol)
   Genes: NODE_3_length_177341_cov_106_216489_119
   MetaNetX MNXR95922

39. L-ribulokinase (L-ribulose), EC 2.7.1.16
   ATP + L-Ribulose → ADP + H+ + L-Ribulose 5-phosphate  (cytosol)
   Genes: NODE_3_length_177341_cov_106_216489_118
   Rhea 22072, 22073; KEGG R02439; MetaNetX MNXR103433

40. L-ribulose-phosphate 4-epimerase, EC 5.1.3.4
   L-Ribulose 5-phosphate ⇌ D-Xylulose 5-phosphate  (cytosol)
   Genes: NODE_3_length_177341_cov_106_216489_117
   Rhea 22368, 22369; KEGG R05850; MetaNetX MNXR103434

41. L-ascorbate 6-phosphate lactonase, EC 3.1.1.-
   L-ascorbate-6-phosphate + H2O → 3-keto-L-gulonate-6-phosphate + H+  (cytosol)
   Genes: NODE_3_length_177341_cov_106_216489_170
   Rhea 28803, 28804; KEGG R07677; MetaNetX MNXR138067

42. 3-keto-L-gulonate 6-phosphate decarboxylase, EC 4.1.1.85
   3-keto-L-gulonate-6-phosphate + H+ → CO2 + L-Xylulose 5-phosphate  (cytosol)
   Rhea 14353, 14354; KEGG R07125; MetaNetX MNXR100935

43. L-xylulose 5-phosphate 3-epimerase, EC 5.-.-.-, 5.1.3.22
   L-Xylulose 5-phosphate → L-Ribulose 5-phosphate  (cytosol)
   Rhea 18497, 18498; KEGG R03244; MetaNetX MNXR105224

44. 6-phospho-beta-glucosidase
   6-Phospho-beta-D-glucosyl-(1,4)-D-glucose + H2O → D-Glucose 6-phosphate + D-Glucose  (cytosol)
   Genes: NODE_31_length_53439_cov_108_572610_9 or NODE_53_length_18699_cov_107_549516_12
   MetaNetX MNXR96242

45. 2,4-dihydroxyhept-2-ene-1,7-dioic acid aldolase, EC 4.1.2.52
   2,4-Dihydroxyhept-2-enedioate → Pyruvate + Succinic semialdehyde  (cytosol)
   KEGG R01647; MetaNetX MNXR138233

46. 2,5-diketo-D-gluconate reductase
   2,5-diketo-D-gluconate + H+ + NADPH → 2-Dehydro-L-gulonate + NADP+  (cytosol)
   Genes: NODE_52_length_19080_cov_101_557031_8
   MetaNetX MNXR97489

47. 2-Dehydro-L-gulonate reductase to gluconate (NADH)
   2-Dehydro-L-gulonate + H+ + NADH → D-Gluconate + NAD+  (cytosol)
   Genes: NODE_5_length_142909_cov_105_959085_123
   MetaNetX MNXR94785

48. 2-Dehydro-L-gulonate reductase to gluconate (NADPH)
   2-Dehydro-L-gulonate + H+ + NADPH → D-Gluconate + NADP+  (cytosol)
   Genes: NODE_5_length_142909_cov_105_959085_123
   MetaNetX MNXR94786

49. 2-dehydro-L-gulonate reductase (NADH)
   2-Dehydro-L-gulonate + H+ + NADH → L-Idonate + NAD+  (cytosol)
   Genes: NODE_5_length_142909_cov_105_959085_123
   MetaNetX MNXR94787

50. L-idonate 5-dehydrogenase, EC 1.1.1.264, 1.1.1.366
   5-Dehydro-D-gluconate + H+ + NADH ⇌ L-Idonate + NAD+  (cytosol)
   Rhea 21172, 21173; KEGG R05683; MetaNetX MNXR100801

51. 2-dehydro-L-gulonate reductase (NADPH)
   2-Dehydro-L-gulonate + H+ + NADPH → L-Idonate + NADP+  (cytosol)
   Genes: NODE_5_length_142909_cov_105_959085_123
   MetaNetX MNXR94788

52. 2,5-diketo-D-gluconate reductase (NADH)
   2,5-diketo-D-gluconate + H+ + NADH → 5-Dehydro-D-gluconate + NAD+  (cytosol)
   Genes: NODE_5_length_142909_cov_105_959085_123
   Rhea 30103, 30104; MetaNetX MNXR97490

53. 5-dehydro-D-gluconate reductase, EC 1.1.1.69
   5-Dehydro-D-gluconate + H+ + NADPH → D-Gluconate + NADP+  (cytosol)
   Genes: NODE_12_length_92556_cov_102_192295_18
   Rhea 23936, 23937; KEGG R01740; MetaNetX MNXR95065

54. 2,5-diketo-D-gluconate reductase (NADPH), EC 1.1.1.215
   2,5-diketo-D-gluconate + H+ + NADPH → 5-Dehydro-D-gluconate + NADP+  (cytosol)
   Genes: NODE_5_length_142909_cov_105_959085_123
   Rhea 27634, 27635; KEGG R08879; MetaNetX MNXR97491

55. Deoxyribokinase, EC 2.7.1.15
   ATP + Deoxyribose → 2-Deoxy-D-ribose 5-phosphate + ADP + H+  (cytosol)
   Genes: NODE_1_length_223798_cov_105_673043_131
   KEGG R02750; MetaNetX MNXR97781

56. Deoxyribose-phosphate aldolase, EC 4.1.2.4
   2-Deoxy-D-ribose 5-phosphate → Acetaldehyde + Glyceraldehyde 3-phosphate  (cytosol)
   Genes: NODE_22_length_63640_cov_109_780409_14
   Rhea 12821, 12822; KEGG R01066; MetaNetX MNXR97787

57. Tagatose-bisphosphate aldolase, EC 4.1.2.40
   D-Tagatose 1,6-biphosphate ⇌ Dihydroxyacetone phosphate + Glyceraldehyde 3-phosphate  (cytosol)
   Rhea 22948, 22949; KEGG R01069; MetaNetX MNXR104798

58. Alkaline phosphatase, EC 3.1.3.1, 3.1.3.2
   Dihydroxyacetone phosphate + H2O → Dihydroxyacetone + Phosphate  (cytosol)
   Genes: NODE_13_length_87913_cov_97_447059_59 or NODE_18_length_68779_cov_105_125175_65 or NODE_60_length_14454_cov_96_729014_10
   Rhea 51728, 51729; KEGG R01010; MetaNetX MNXR95764

59. Rhamnulose-1-phosphate aldolase, EC 4.1.2.19
   L-Rhamnulose 1-phosphate ⇌ Dihydroxyacetone phosphate + L-Lactaldehyde  (cytosol)
   Rhea 19689, 19690; KEGG R02263; MetaNetX MNXR104043

60. Lactaldehyde dehydrogenase, EC 1.2.1.22
   H2O + L-Lactaldehyde + NAD+ → 2 H+ + L-Lactate + NADH  (cytosol)
   Genes: NODE_16_length_74282_cov_107_130367_54 or NODE_22_length_63640_cov_109_780409_57 or NODE_31_length_53439_cov_108_572610_36 or NODE_4_length_149056_cov_94_768980_99
   Rhea 14277, 14278; KEGG R01446; MetaNetX MNXR101018

61. Phosphopentomutase 2 (deoxyribose), EC 5.4.2.7
   2-Deoxy-D-ribose 1-phosphate ⇌ 2-Deoxy-D-ribose 5-phosphate  (cytosol)
   Genes: NODE_40_length_36523_cov_99_491681_42
   Rhea 25205, 25206; KEGG R02749; MetaNetX MNXR103116

62. D-fructose 1-phosphate phosphatase
   D-Fructose 1-phosphate + H2O → D-Fructose + Phosphate  (cytosol)
   Genes: NODE_22_length_63640_cov_109_780409_26

63. Beta-fructofuranosidase, EC 3.2.1.26
   H2O + Sucrose 6-phosphate → D-Fructose + D-Glucose 6-phosphate  (cytosol)
   Genes: NODE_16_length_74282_cov_107_130367_46
   KEGG R03921; MetaNetX MNXR99590

64. Fructose-1-phosphate kinase, EC 2.7.1.56
   ATP + D-Fructose 1-phosphate → ADP + D-Fructose 1,6-bisphosphate + H+  (cytosol)
   Genes: NODE_10_length_104153_cov_97_679032_83
   Rhea 14213, 14214; MetaNetX MNXR99652

65. Fructoselysine Kinase
   ATP + Fructoselysine → ADP + Fructoselysine Phosphate + H+  (cytosol)
   Genes: NODE_7_length_140662_cov_102_621764_7
   MetaNetX MNXR99655

66. A-galactosidase (melibiose), EC 3.2.1.22
   H2O + Melibiose → D-Galactose + D-Glucose  (cytosol)
   Genes: NODE_15_length_78103_cov_103_926529_6
   MetaNetX MNXR138470

67. Galactokinase, EC 2.7.1.6
   ATP + D-Galactose ⇌ ADP + Alpha-D-Galactose 1-phosphate + H+  (cytosol)
   Genes: NODE_16_length_74282_cov_107_130367_30
   Rhea 13553, 13554; KEGG R01092; MetaNetX MNXR99985

68. Galactitol-1-phosphate dehydrogenase, EC 1.1.1.251
   Galactitol 1-phosphate + NAD+ ⇌ H+ + NADH + D-Tagatose 6-phosphate  (cytosol)
   Genes: NODE_12_length_92556_cov_102_192295_16
   KEGG R05571; MetaNetX MNXR100275

69. Phosphofructokinase, EC 2.7.1.11, 2.7.1.144, 2.7.1.56
   ATP + D-Tagatose 6-phosphate → ADP + H+ + D-Tagatose 1,6-biphosphate  (cytosol)
   Genes: NODE_3_length_177341_cov_106_216489_159
   Rhea 12420, 12421; KEGG R03236; MetaNetX MNXR102509

70. Glucuronate isomerase (D-galacturonate), EC 5.3.1.12
   D-Galacturonate ⇌ D-Tagaturonate  (cytosol)
   Genes: NODE_12_length_92556_cov_102_192295_13
   KEGG R01983; MetaNetX MNXR100469

71. Tagaturonate reductase, EC 1.1.1.58
   D-Altronate + NAD+ ⇌ H+ + NADH + D-Tagaturonate  (cytosol)
   Genes: NODE_12_length_92556_cov_102_192295_21
   Rhea 17813, 17814; KEGG R02555; MetaNetX MNXR104710

72. 3-hydroxyadipyl-CoA dehydrogenase (NAD+), EC 1.1.1.157, 1.1.1.35
   (3S)-3-Hydroxyadipyl-CoA + NAD+ ⇌ H+ + NADH + 3-Oxoadipyl-CoA  (cytosol)
   Rhea 34851, 34852; KEGG R06941; MetaNetX MNXR100555

73. Hydroxypyruvate reductase (NADH), EC 1.1.1.26, 1.1.1.29, 1.1.1.81
   H+ + Hydroxypyruvate + NADH → (R)-Glycerate + NAD+  (cytosol)
   Genes: NODE_5_length_142909_cov_105_959085_123
   Rhea 17905, 17906; KEGG R01388; MetaNetX MNXR100325

74. Hydroxypyruvate reductase (NADPH), EC 1.1.1.79, 1.1.1.81
   H+ + Hydroxypyruvate + NADPH → (R)-Glycerate + NADP+  (cytosol)
   Genes: NODE_5_length_142909_cov_105_959085_123
   Rhea 18657, 18658; KEGG R01392; MetaNetX MNXR100336

75. Acetyl-CoA:hexanoate-CoA transferase, EC 2.8.3.8
   Acetyl-CoA + Hexanoate (n-C6:0) → Acetate + Hexanoyl-CoA (n-C6:0CoA)  (cytosol)
   Genes: NODE_4_length_149056_cov_94_768980_52 or NODE_4_length_149056_cov_94_768980_53
   MetaNetX MNXR100751

76. Ketoinositol reductase
   2-Inosose + H+ + NADPH → Myo-Inositol + NADP+  (cytosol)
   Genes: NODE_17_length_69658_cov_100_357797_20 or NODE_48_length_23054_cov_104_035983_16
   MetaNetX MNXR100838

77. Myo-Inositol:oxygen oxidoreductase, EC 1.13.99.1
   Myo-Inositol + O2 ⇌ D-Glucuronate + H2O + H+  (cytosol)
   Rhea 23696, 23697; KEGG R01184; MetaNetX MNXR100839

78. Glucuronate isomerase (D-glucuronate), EC 5.3.1.12
   D-Glucuronate ⇌ D-Fructuronate  (cytosol)
   Genes: NODE_12_length_92556_cov_102_192295_13
   Rhea 13049, 13050; KEGG R01482; MetaNetX MNXR100468

79. Mannonate oxidoreductase, EC 1.1.1.57
   D-Mannonate + NAD+ ⇌ D-Fructuronate + H+ + NADH  (cytosol)
   Rhea 15729, 15730; KEGG R02454; MetaNetX MNXR101389

80. B-galactosidase, EC 3.2.1.108, 3.2.1.23
   H2O + Lactose → D-Galactose + D-Glucose  (cytosol)
   Genes: NODE_5_length_142909_cov_105_959085_70 or NODE_9_length_120054_cov_101_190613_82
   Rhea 10076, 10077; KEGG R01100, R06114; MetaNetX MNXR101000

81. B-galactosidase, EC 3.2.1.108, 3.2.1.23
   H2O + Lactose → D-Galactose + D-Glucose  (periplasm)
   Rhea 10076, 10077; KEGG R01100, R06114; MetaNetX MNXR101000

82. Malate decarboxylating oxidoreductase (decarboxylating), EC 1.1.1.83
   D-Malate + NAD+ → CO2 + NADH + Pyruvate  (cytosol)
   Genes: NODE_29_length_55922_cov_105_276051_53
   Rhea 18365, 18366; KEGG R00215; MetaNetX MNXR101339

83. 2-O-alpha-mannosyl-6-phosphate-D-glycerate hydrolase, EC 3.2.1.170
   H2O + 2(alpha-D-Mannosyl-6-phosphate)-D-glycerate → (R)-Glycerate + D-Mannose 6-phosphate  (cytosol)
   KEGG R09645; MetaNetX MNXR101397

84. Mannose 6-phosphate phosphatase
   H2O + D-Mannose 6-phosphate → D-Mannose + Phosphate  (cytosol)
   Genes: NODE_1_length_223798_cov_105_673043_91 or NODE_22_length_63640_cov_109_780409_26
   Rhea 28554, 28555; MetaNetX MNXR101671

85. Phosphomannomutase, EC 5.4.2.8
   D-Mannose 1-phosphate ⇌ D-Mannose 6-phosphate  (cytosol)
   Genes: NODE_24_length_60675_cov_100_822487_9
   Rhea 11140, 11141; KEGG R01818; MetaNetX MNXR101729

86. 3-Methylbutanoyl-CoA:(acceptor) 2,3-oxidoreductase, EC 1.3.8.4, 1.3.8.7, 1.3.99.10
   FAD + Isovaleryl-CoA ⇌ 3-Methylbut-2-enoyl-CoA + FADH2  (cytosol)
   Rhea 12276, 12277; KEGG R04095; MetaNetX MNXR95318

87. Maltodextrin glucosidase (maltoheptaose), EC 3.2.1.20
   H2O + Maltoheptaose → D-Glucose + Maltohexaose  (cytosol)
   Genes: NODE_5_length_142909_cov_105_959085_111
   MetaNetX MNXR101623

88. Maltodextrin glucosidase (maltohexaose), EC 3.2.1.20
   H2O + Maltohexaose → D-Glucose + Maltopentaose  (cytosol)
   Genes: NODE_5_length_142909_cov_105_959085_111
   MetaNetX MNXR101622

89. Maltodextrin glucosidase (maltopentaose), EC 3.2.1.20, 3.2.1.74
   H2O + Maltopentaose → D-Glucose + Maltotetraose  (cytosol)
   Genes: NODE_5_length_142909_cov_105_959085_111
   MetaNetX MNXR101621

90. Maltodextrin glucosidase (maltotetraose)
   H2O + Maltotetraose → D-Glucose + Maltotriose  (cytosol)
   Genes: NODE_5_length_142909_cov_105_959085_111
   MetaNetX MNXR101620

91. Maltodextrin glucosidase (maltotriose), EC 3.2.1.20
   H2O + Maltotriose → D-Glucose + Maltose  (cytosol)
   Genes: NODE_5_length_142909_cov_105_959085_111
   MetaNetX MNXR101619

92. Maltodextrin phosphorylase (maltoheptaose), EC 2.4.1.1
   Maltoheptaose + Phosphate ⇌ D-Glucose 1-phosphate + Maltohexaose  (cytosol)
   MetaNetX MNXR101634

93. Methylmalonyl-CoA mutase, EC 5.4.99.2
   Succinyl-CoA → (R)-Methylmalonyl-CoA  (cytosol)
   Rhea 22888, 22889; KEGG R00833; MetaNetX MNXR101661

94. Methylmalonyl-CoA epimerase, EC 5.1.99.1
   (R)-Methylmalonyl-CoA ⇌ (S)-Methylmalonyl-CoA  (cytosol)
   Genes: NODE_8_length_138059_cov_95_423521_140
   Rhea 20553, 20554; KEGG R02765; MetaNetX MNXR101657

95. Methylmalonyl-CoA decarboxylase, EC 4.1.1.41, 4.1.1.9
   H+ + (S)-Methylmalonyl-CoA → CO2 + Propanoyl-CoA  (cytosol)
   Rhea 21396, 21397; KEGG R00923; MetaNetX MNXR101656

96. 2-methylcitrate synthase, EC 2.3.3.5
   H2O + Oxaloacetate + Propanoyl-CoA → 2-Methylcitrate + CoA + H+  (cytosol)
   Genes: NODE_8_length_138059_cov_95_423521_118
   Rhea 23780, 23781; KEGG R00931; MetaNetX MNXR101417

97. 2-methylcitrate dehydratase, EC 4.2.1.79
   2-Methylcitrate → Cis-2-Methylaconitate + H2O  (cytosol)
   Rhea 17725, 17726; KEGG R04424; MetaNetX MNXR101413

98. 2-methylisocitrate dehydratase, EC 4.2.1.99
   Cis-2-Methylaconitate + H2O ⇌ Methylisocitrate  (cytosol)
   Rhea 17941, 17942; KEGG R04425; MetaNetX MNXR101580

99. Propanoyl-CoA:NADP+ 2-oxidoreductase, EC 1.3.1.-, 1.3.1.84
   NADP+ + Propanoyl-CoA ⇌ H+ + NADPH + Propenoyl-CoA  (cytosol)
   Genes: NODE_69_length_7900_cov_96_237405_9
   Rhea 26454, 26455; KEGG R00919; MetaNetX MNXR102415

100. Phosphate acetyltransferase, EC 2.3.1.222, 2.3.1.8
   Phosphate + Propanoyl-CoA → CoA + Propanoyl phosphate  (cytosol)
   Genes: NODE_38_length_37822_cov_107_673806_5
   Rhea 28046, 28047; KEGG R00921; MetaNetX MNXR102416

101. Propionate kinase, EC 2.7.2.15
   ADP + Propanoyl phosphate ⇌ ATP + Propionate (n-C3:0)  (cytosol)
   Genes: NODE_3_length_177341_cov_106_216489_176
   MetaNetX MNXR95897

102. D-mannonate hydrolyase, EC 4.2.1.8
   D-Mannonate → 2-Dehydro-3-deoxy-D-gluconate + H2O  (cytosol)
   Genes: NODE_12_length_92556_cov_102_192295_17
   Rhea 20097, 20098; KEGG R05606; MetaNetX MNXR138624

103. Phosphoglycolate phosphatase, EC 3.1.3.18
   2-Phosphoglycolate + H2O → Glycolate + Phosphate  (cytosol)
   Genes: NODE_1_length_223798_cov_105_673043_226 or NODE_24_length_60675_cov_100_822487_16
   Rhea 14369, 14370; KEGG R01334; MetaNetX MNXR102543

104. Propanediol dehydratase, EC 4.2.1.28
   (S)-Propane-1,2-diol → H2O + Propanal  (cytosol)
   MetaNetX MNXR103104

105. Aldehyde dehydrogenase (propanal, NADP)
   H2O + NADP+ + Propanal → 2 H+ + NADPH + Propionate (n-C3:0)  (cytosol)
   Genes: NODE_34_length_40571_cov_103_305470_6
   MetaNetX MNXR95754

106. Phosphopentomutase, EC 5.4.2.2, 5.4.2.7
   Alpha-D-Ribose 1-phosphate ⇌ Alpha-D-Ribose 5-phosphate  (cytosol)
   Genes: NODE_40_length_36523_cov_99_491681_42
   MetaNetX MNXR103115

107. Ribose 5-phosphate phosphatase
   H2O + Alpha-D-Ribose 5-phosphate → Phosphate + D-Ribose  (cytosol)
   Genes: NODE_22_length_63640_cov_109_780409_26 or NODE_42_length_32334_cov_100_044424_27
   MetaNetX MNXR103410

108. Ribokinase, EC 2.7.1.15
   ATP + D-Ribose → ADP + H+ + Alpha-D-Ribose 5-phosphate  (cytosol)
   Genes: NODE_1_length_223798_cov_105_673043_131
   MetaNetX MNXR103431

109. L-rhamnose isomerase, EC 5.3.1.14
   L-Rhamnose ⇌ L-Rhamnulose  (cytosol)
   Genes: NODE_34_length_40571_cov_103_305470_28
   Rhea 23160, 23161; KEGG R02437; MetaNetX MNXR104038

110. Rhamnulokinase, EC 2.7.1.5
   ATP + L-Rhamnulose → ADP + H+ + L-Rhamnulose 1-phosphate  (cytosol)
   Genes: NODE_34_length_40571_cov_103_305470_26
   Rhea 20117, 20118; KEGG R03014; MetaNetX MNXR104039

111. Ribulose-5-Phosphate Phosphatase
   H2O + D-Ribulose 5-phosphate → Phosphate + D-Ribulose  (cytosol)

112. Sucrose hydrolyzing enzyme, EC 2.4.1.10, 2.4.1.4, 2.4.1.9, 3.2.1.10, 3.2.1.20, 3.2.1.26, 3.2.1.48
   H2O + Sucrose → D-Fructose + D-Glucose  (cytosol)
   Genes: NODE_5_length_142909_cov_105_959085_111
   KEGG R00801, R06087; MetaNetX MNXR104638

113. Trehalose-6-phosphate hydrolase, EC 3.2.1.122, 3.2.1.93
   H2O + Alpha,alpha'-Trehalose 6-phosphate → D-Glucose 6-phosphate + D-Glucose  (cytosol)
   Genes: NODE_39_length_37323_cov_102_222652_24 or NODE_6_length_140871_cov_106_585337_71
   Rhea 23008, 23009; KEGG R00837, R06113; MetaNetX MNXR104925

114. UDPglucose 4-epimerase, EC 5.1.3.2
   UDPglucose ⇌ UDPgalactose  (cytosol)
   Genes: NODE_31_length_53439_cov_108_572610_40 or NODE_5_length_142909_cov_105_959085_91 or NODE_8_length_138059_cov_95_423521_93 or NODE_9_length_120054_cov_101_190613_101
   Rhea 22168, 22169; KEGG R00291; MetaNetX MNXR143428

115. Acyl-CoA dehydrogenase (pentanoyl-CoA)
   FAD + Pentanoyl-CoA ⇌ FADH2 + Pent-2-enoyl-CoA  (cytosol)
   Rhea 43456, 43457; MetaNetX MNXR105196

116. Xylose isomerase, EC 5.3.1.5
   D-Xylose ⇌ D-Xylulose  (cytosol)
   Genes: NODE_22_length_63640_cov_109_780409_39
   Rhea 22816, 22817; KEGG R01432; MetaNetX MNXR105253

117. Xylulokinase, EC 2.7.1.17
   ATP + D-Xylulose → ADP + H+ + D-Xylulose 5-phosphate  (cytosol)
   Genes: NODE_65_length_8719_cov_96_706729_10
   Rhea 10964, 10965; KEGG R01639; MetaNetX MNXR105255

118. L-xylulokinase, EC 2.7.1.53
   ATP + L-Xylulose → ADP + H+ + L-Xylulose 5-phosphate  (cytosol)
   Rhea 18869, 18870; KEGG R01901; MetaNetX MNXR138925